iCBI665 (maranasgroup/iCTH669): Lysine biosynthesis
Organism: an organism or community that the file does not name
3 reactions and 3 genes.
The model file names no subsystems; reactions are grouped by the subsystem or pathway that their identifiers have in BiGG, VMH, KEGG or MetaCyc, so a group may be only a fragment of its pathway.

reaction | equation | compartment | EC | gene rule | PMID
DHDOR: meso-2,6-diaminoheptanedioate:NADP+ oxidoreductase (deaminating) | L-2-Amino-6-oxopimelate + H plus + NADPH + NH3 -> meso 2 6 Diaminopimelate + H2O + NADP | cytosol_0 | 1.4.1.16 | CLO1313_RS06575_CDS_1 [CLO1313_RS06575] | -
THPAT: L-2,3,4,5-tetrahydrodipicolinate N2-acetyltransferase | Acetyl CoA + H2O + tetrahydrodipicolinate -> CoA + L 2 Acetamido 6 oxopimelate | cytosol_0 | 2.3.1.89 | Unknown [U] | -
ADAPAT: E N-acetyl-L,L-diaminopimelate aminotransferase | L Glutamate + L 2 Acetamido 6 oxopimelate -> 2 Oxoglutarate + N acetyl LL 2 6 diaminopimelate | cytosol_0 | 2.6.1.- | CLO1313_RS09395_CDS_1 [CLO1313_RS09395] | -

Genes: CLO1313_RS06575_CDS_1, CLO1313_RS09395_CDS_1, Unknown